# Vitamin B6 metabolism - Enterobacter sp. LU1
KEGG pathway entl00750
Organism: Enterobacter sp. LU1 (Prokaryotes > Bacteria > Enterobacteria > Enterobacter)
Genes are placed on KEGG's reference pathway by orthology. The organism may not use every step.
Only part of this genome's gene assignments is listed here.
Class: Metabolism > Metabolism of cofactors and vitamins

Pyridoxal phosphate biosynthesis, erythrose-4P => pyridoxal-P (module M00124, complete in this genome)
(1) D-Erythrose 4-phosphate <=> 4-Phospho-D-erythronate. D-Erythrose 4-phosphate + NAD+ + H2O <=> 4-Phospho-D-erythronate + NADH + H+ (R01825, EC 1.2.1.72). Catalysed by D-erythrose 4-phosphate dehydrogenase: epd (FZF21_14210).
(2) 4-Phospho-D-erythronate <=> 2-Oxo-3-hydroxy-4-phosphobutanoate. 4-Phospho-D-erythronate + NAD+ <=> 2-Oxo-3-hydroxy-4-phosphobutanoate + NADH + H+ (R04210, EC 1.1.1.290). Catalysed by erythronate-4-phosphate dehydrogenase: pdxB (FZF21_17320).
(3) 2-Oxo-3-hydroxy-4-phosphobutanoate <=> O-Phospho-4-hydroxy-L-threonine. O-Phospho-4-hydroxy-L-threonine + 2-Oxoglutarate <=> 2-Oxo-3-hydroxy-4-phosphobutanoate + L-Glutamate (R05085, EC 2.6.1.52). Catalysed by phosphoserine aminotransferase: serC (FZF21_02330).
(4) O-Phospho-4-hydroxy-L-threonine => 2-Amino-3-oxo-4-phosphonooxybutyrate. O-Phospho-4-hydroxy-L-threonine + NAD+ <=> 2-Amino-3-oxo-4-phosphonooxybutyrate + NADH + H+ (R05681, EC 1.1.1.262). Catalysed by 4-hydroxythreonine-4-phosphate dehydrogenase: pdxA (FZF21_06545).
(5) 2-Amino-3-oxo-4-phosphonooxybutyrate => 3-Amino-2-oxopropyl phosphate. 2-Amino-3-oxo-4-phosphonooxybutyrate <=> 3-Amino-2-oxopropyl phosphate + CO2 (R07406, EC 1.1.1.262). Catalysed by 4-hydroxythreonine-4-phosphate dehydrogenase: pdxA.
(6) 3-Amino-2-oxopropyl phosphate => Pyridoxine phosphate. 3-Amino-2-oxopropyl phosphate + 1-Deoxy-D-xylulose 5-phosphate <=> Pyridoxine phosphate + Orthophosphate + 2 H2O (R05838, EC 2.6.99.2). Catalysed by pyridoxine 5-phosphate synthase: pdxJ (FZF21_16420).
(7) Pyridoxine phosphate => Pyridoxal phosphate. Pyridoxine phosphate + Oxygen <=> Hydrogen peroxide + Pyridoxal phosphate (R00278, EC 1.4.3.5). Catalysed by pyridoxamine 5'-phosphate oxidase: pdxH (FZF21_00435).

Further reactions
  O-Phospho-4-hydroxy-L-threonine => 4-Hydroxy-L-threonine. O-Phospho-4-hydroxy-L-threonine + H2O <=> 4-Hydroxy-L-threonine + Orthophosphate (R05086, EC 4.2.3.1). Catalysed by threonine synthase: thrC (FZF21_06740).
  Pyridoxal => Pyridoxal phosphate. ATP + Pyridoxal <=> ADP + Pyridoxal phosphate (R00174, EC 2.7.1.35). Catalysed by pyridoxine kinase: pdxY (FZF21_00425), pdxK (FZF21_17040).
  Pyridoxine <=> Pyridoxal. Pyridoxine + Oxygen <=> Pyridoxal + Hydrogen peroxide (R01711, EC 1.4.3.5). Catalysed by pyridoxamine 5'-phosphate oxidase: pdxH.
  Pyridoxine => Pyridoxine phosphate. ATP + Pyridoxine <=> ADP + Pyridoxine phosphate (R01909, EC 2.7.1.35). Catalysed by pyridoxine kinase: pdxY, pdxK.
  Pyridoxamine phosphate => Pyridoxal phosphate. Pyridoxamine phosphate + H2O + Oxygen <=> Pyridoxal phosphate + Ammonia + Hydrogen peroxide (R00277, EC 1.4.3.5). Catalysed by pyridoxamine 5'-phosphate oxidase: pdxH.
  Pyridoxamine <=> Pyridoxal. Pyridoxamine + H2O + Oxygen <=> Pyridoxal + Ammonia + Hydrogen peroxide (R01710, EC 1.4.3.5). Catalysed by pyridoxamine 5'-phosphate oxidase: pdxH.
  Pyridoxamine => Pyridoxamine phosphate. ATP + Pyridoxamine <=> ADP + Pyridoxamine phosphate (R02493, EC 2.7.1.35). Catalysed by pyridoxine kinase: pdxY, pdxK.

Modules complete in this genome
  Pyridoxal phosphate biosynthesis, erythrose-4P => pyridoxal-P (M00124)
